Tryptophan metabolism in Homo sapiens
Subsystem of mcadre_results (LewisLabUCSD/iCHO3K), a genome-scale metabolic model of Homo sapiens. It holds 44 reactions and 44 genes.

1. 5-Hydroxyindoleacetaldehyde:NAD+ oxidoreductase (mito) (5HOXINDACTOXm), EC 1.2.1.3
   5-Hydroxyindoleacetaldehyde + H2O + Nicotinamide adenine dinucleotide → 5-Hydroxyindoleacetate + 2 H+ + Nicotinamide adenine dinucleotide - reduced  (mitochondrion)
   Genes: (ALDH4A1) or (ALDH1B1) or (ALDH4A1) or (ALDH2)

2. 5-Hydroxykynurenamine decarboxy-lyase (5HXKYNDCL), EC 4.1.1.28
   5-Hydroxykynurenine + H+ → 5-Hydroxykynurenamine + CO2  (cytosol)
   Genes: DDC

3. 5-Hydroxykynurenamine:oxygen oxidoreductase(deaminating)(flavin-containing) (5HXKYNOXDA), EC 1.4.3.4
   5-Hydroxykynurenamine + O2 → 4,6-Dihydroxyquinoline + Hydrogen peroxide + Ammonium  (cytosol)
   Genes: (MAOA) or (MAOB)

4. acetyl-CoA C-acetyltransferase (ACACT1r), EC 2.3.1.9
   2 Acetyl-CoA ⇌ Acetoacetyl-CoA + Coenzyme A  (cytosol)
   Genes: KRT17

5. acetyl-CoA C-acetyltransferase, mitochondrial (ACACT1rm)
   2 Acetyl-CoA ⇌ Acetoacetyl-CoA + Coenzyme A  (mitochondrion)
   Genes: (HADHA) and (HADHB) or (ACAT1)

6. 3-hydroxyacyl-CoA dehydrogenase (acetoacetyl-CoA) (mitochondria) (HACD1m), EC 1.1.1.35
   Acetoacetyl-CoA + H+ + Nicotinamide adenine dinucleotide - reduced ⇌ (S)-3-Hydroxybutanoyl-CoA + Nicotinamide adenine dinucleotide  (mitochondrion)
   Genes: (HSD17B10) or (HADH) or (HADHA) and (HADHB)

7. 3-hydroxyacyl-CoA dehydratase (3-hydroxybutanoyl-CoA) (mitochondria) (ECOAH1m), EC 4.2.1.150, 4.2.1.17, 4.2.1.55
   (S)-3-Hydroxybutanoyl-CoA ⇌ Crotonoyl-CoA + H2O  (mitochondrion)
   Genes: (AUH) or (HADHA) and (HADHB) or (ECHS1)

8. aldehyde dehydrogenase (indole-3-acetaldehyde, NAD), mitochondrial (ALDD20xm), EC 1.2.1.3
   H2O + Indole-3-acetaldehyde + Nicotinamide adenine dinucleotide → 2 H+ + Indole-3-acetate + Nicotinamide adenine dinucleotide - reduced  (mitochondrion)
   Genes: (ALDH1B1) or (ALDH4A1) or (ALDH2) or (ALDH4A1)

9. glutaryl-CoA dehydrogenase (mitochondria) (GLUTCOADHm), EC 1.3.8.6, 1.3.99.7
   Flavin adenine dinucleotide oxidized + Glutaryl-CoA + H+ → Crotonoyl-CoA + CO2 + Flavin adenine dinucleotide reduced  (mitochondrion)
   Genes: (GCDH) or (GCDH)

10. 3-hydroxyacyl-CoA dehydrogenase (acetoacetyl-CoA) (peroxisome) (HACD1x), EC 1.1.1.35
   Acetoacetyl-CoA + H+ + Nicotinamide adenine dinucleotide - reduced ⇌ (S)-3-Hydroxybutanoyl-CoA + Nicotinamide adenine dinucleotide  (peroxisome)
   Genes: (EHHADH) or (HSD17B4)

11. 3-hydroxyacyl-CoA dehydratase (3-hydroxybutanoyl-CoA) (perioxisome) (ECOAH1x), EC 4.2.1.150, 4.2.1.17, 4.2.1.55
   (S)-3-Hydroxybutanoyl-CoA ⇌ Crotonoyl-CoA + H2O  (peroxisome)
   Genes: (ECH1) or (EHHADH)

12. L-Tryptophan decarboxy-lyase (LTDCL), EC 4.1.1.28
   H+ + L-Tryptophan → CO2 + Tryptamine  (cytosol)
   Genes: DDC

13. Tryptamine:oxygen oxidoreductase(deaminating)(flavin-containing) (TRYPTAOX), EC 1.4.3.21, 1.4.3.22, 1.4.3.4
   H2O + O2 + Tryptamine → Hydrogen peroxide + Indole-3-acetaldehyde + Ammonium  (cytosol)
   Genes: (MAOB) or (AOC1) or (MAOA) or (AOC2) or (AOC2)

14. aldehyde dehydrogenase (indole-3-acetaldehyde, NAD) (ALDD20x), EC 1.2.1.3
   H2O + Indole-3-acetaldehyde + Nicotinamide adenine dinucleotide → 2 H+ + Indole-3-acetate + Nicotinamide adenine dinucleotide - reduced  (cytosol)
   Genes: (ALDH1A1) or (ALDH1A2) or (ALDH7A1) or (ALDH1A2) or (ALDH9A1) or (ALDH3A2) or (ALDH1A2)

15. L-Tryptophan,tetrahydrobiopterin:oxygen oxidoreductase (5-hydroxylating) (TRPHYDRO2)
   O2 + Tetrahydrobiopterin + L-Tryptophan → 5-Hydroxy-L-tryptophan + Tetrahydrobiopterin-4a-carbinolamine  (cytosol)
   Genes: (TPH1) or (TPH2)

16. 5-Hydroxy-L-tryptophan decarboxy-lyase (5HLTDL), EC 4.1.1.28
   5-Hydroxy-L-tryptophan + H+ → CO2 + Serotonin  (cytosol)
   Genes: DDC

17. 5-Hydroxytryptamine:oxygen oxidoreductase(deaminating)(flavin-containing) (5HOXINOXDA), EC 1.4.3.21, 1.4.3.22, 1.4.3.4
   H2O + O2 + Serotonin → 5-Hydroxyindoleacetaldehyde + Hydrogen peroxide + Ammonium  (cytosol)
   Genes: (MAOA) or (MAOB)

18. 5-Hydroxyindoleacetaldehyde:oxygen oxidoreductase (5HOXINDACTO2OX), EC 1.2.3.1
   5-Hydroxyindoleacetaldehyde + H2O + O2 → 5-Hydroxyindoleacetate + Hydrogen peroxide + H+  (cytosol)
   Genes: AOX1

19. S-Adenosyl-L-methionine:N-acetylserotonin O-methyltransferase (ACSOMT), EC 2.1.1.4
   5-Hydroxyindoleacetate + S-Adenosyl-L-methionine → 5-Methoxyindoleacetate + S-Adenosyl-L-homocysteine + H+  (cytosol)
   Genes: ASMT

20. 5-Hydroxyindoleacetaldehyde:NAD+ oxidoreductase (5HOXINDACTOX), EC 1.2.1.3
   5-Hydroxyindoleacetaldehyde + H2O + Nicotinamide adenine dinucleotide → 5-Hydroxyindoleacetate + 2 H+ + Nicotinamide adenine dinucleotide - reduced  (cytosol)
   Genes: (ALDH7A1) or (ALDH1A2) or (ALDH1A1) or (ALDH1A2) or (ALDH9A1) or (ALDH1A2) or (ALDH3A2)

21. 5-Hydroxytryptamine:oxygen 2,3-dioxygenase (indole-decyclizing) (SRTN23OX), EC 1.13.11.52
   O2 + Serotonin → Formyl-5-hydroxykynurenamine  (cytosol)
   Genes: IDO1

22. Acetyl-CoA:aralkylamine N-acetyltransferase (SRTNACT), EC 2.3.1.87
   Acetyl-CoA + Serotonin → N-Acetylserotonin + Coenzyme A + H+  (cytosol)
   Genes: AANAT

23. S-Adenosyl-L-homocysteine:N-acetylserotonin O-methyltransferase (ACSRTNMT), EC 2.1.1.4
   N-Acetylserotonin + S-Adenosyl-L-methionine → S-Adenosyl-L-homocysteine + H+ + Melatonin  (cytosol)
   Genes: ASMT

24. Melatonin:oxygen 2,3-dioxygenase (indole-decyclizing) (MELATN23DOX), EC 1.13.11.52
   Melatonin + O2 → Formyl-N-acetyl-5-methoxykynurenamine  (cytosol)
   Genes: IDO1

25. Melatonin:NADP oxidoreductase (MELATNOX)
   H+ + Melatonin + Nicotinamide adenine dinucleotide phosphate - reduced + O2 → 6-Hydroxymelatonin + H2O + Nicotinamide adenine dinucleotide phosphate  (cytosol)
   Genes: (CYP2C19) or (CYP1A1) or (CYP1B1) or (CYP1A2)

26. S-Adenosyl-L-methionine:amine N-methyltransferase (srtn) (SRTNMTX), EC 2.1.1.49
   S-Adenosyl-L-methionine + Serotonin → S-Adenosyl-L-homocysteine + H+ + N-Methylserotonin  (cytosol)
   Genes: INMT

27. 5-Hydroxy-L-tryptophan:oxygen 2,3-dioxygenase (indole-decyclizing) (5HTRPDOX), EC 1.13.11.52
   5-Hydroxy-L-tryptophan + O2 → 5-Hydroxy-N-formylkynurenine  (cytosol)
   Genes: IDO1

28. L-Tryptophan:oxygen 2,3-oxidoreductase (decyclizing) (TRPO2), EC 1.13.11.11, 1.13.11.52
   O2 + L-Tryptophan → L-Formylkynurenine  (cytosol)
   Genes: TDO2

29. N-Formyl-L-kynurenine amidohydrolase (FKYNH), EC 3.5.1.9
   L-Formylkynurenine + H2O → L-Kynurenine + Formate + H+  (cytosol)

30. kynureninase (KYN), EC 3.7.1.3
   L-Kynurenine + H2O → L-Alanine + Anthranilate + H+  (cytosol)
   Genes: KYNU

31. kynurenine 3-monooxygenase (KYN3OX), EC 1.14.13.9
   L-Kynurenine + H+ + Nicotinamide adenine dinucleotide phosphate - reduced + O2 → H2O + 3-Hydroxy-L-kynurenine + Nicotinamide adenine dinucleotide phosphate  (cytosol)
   Genes: KMO

32. 3-Hydroxy-L-kynurenine:2-oxoglutarate aminotransferase (3HKYNAKGAT), EC 2.6.1.7
   2-Oxoglutarate + 3-Hydroxy-L-kynurenine → 4-(2-Amino-3-hydroxyphenyl)-2,4-dioxobutanoate + L-Glutamate  (cytosol)
   Genes: (AADAT) or (KYAT1) or (AADAT)

33. 3-Hydroxykynurenamine decarboxy-lyase (3HXKYNDCL), EC 4.1.1.-
   3-Hydroxy-L-kynurenine + H+ → 3-Hydroxykynurenamine + CO2  (cytosol)
   Genes: DDC

34. 3-Hydroxykynurenamine:oxygen oxidoreductase(deaminating)(flavin-containing) (3HXKYNOXDA), EC 1.4.3.4
   3-Hydroxykynurenamine + O2 → 4,8-Dihydroxyquinoline + Hydrogen peroxide + Ammonium  (cytosol)
   Genes: (MAOA) or (MAOB)

35. 3-Hydroxy-L-kynurenine hydrolase (HKYNH), EC 3.7.1.3
   H2O + 3-Hydroxy-L-kynurenine → 3-Hydroxyanthranilate + L-Alanine  (cytosol)
   Genes: KYNU

36. 3-hydroxyanthranilate 3,4-dioxygenase (3HAO), EC 1.13.11.6
   3-Hydroxyanthranilate + O2 → 2-Amino-3-carboxymuconate semialdehyde + H+  (cytosol)
   Genes: HAAO

37. picolinic acid decarboxylase (PCLAD), EC 4.1.1.45
   2-Amino-3-carboxymuconate semialdehyde + H+ → 2-Aminomuconate 6-semialdehyde + CO2  (cytosol)
   Genes: ACMSD

38. aminomuconate-semialdehyde dehydrogenase (AM6SAD), EC 1.2.1.32
   2-Aminomuconate 6-semialdehyde + H2O + Nicotinamide adenine dinucleotide → 2-Aminomuconate + 2 H+ + Nicotinamide adenine dinucleotide - reduced  (cytosol)

39. 2-aminomuconate reductase (AMCOXO), EC 1.5.1.-
   2-Aminomuconate + H2O + H+ + Nicotinamide adenine dinucleotide phosphate - reduced → 2-Oxoadipate + Nicotinamide adenine dinucleotide phosphate + Ammonium  (cytosol)

40. 2-oxoadipate shuttle (cytosol/mitochondria) (2OXOADPTm)
   2-Oxoadipate [cytosol] + 2-Oxoglutarate [mitochondrion] ⇌ 2-Oxoadipate [mitochondrion] + 2-Oxoglutarate [cytosol]
   Genes: SLC25A21

41. L-Kynurenine:2-oxoglutarate aminotransferase (KYNAKGAT), EC 2.6.1.7
   L-Kynurenine + 2-Oxoglutarate → 4-(2-Aminophenyl)-2,4-dioxobutanoate + L-Glutamate  (cytosol)
   Genes: (AADAT) or (KYAT1) or (AADAT)

42. 4-(2-Aminophenyl)-2,4-dioxobutanoate dehydratase (KYNATESYN)
   4-(2-Aminophenyl)-2,4-dioxobutanoate → H2O + 4-Hydroxy-2-quinolinecarboxylic acid  (cytosol)

43. Quinolinate Synthase (Eukaryotic) (QUILSYN)
   2-Amino-3-carboxymuconate semialdehyde → H2O + H+ + Quinolinate  (cytosol)

44. L-Formylkynurenine hydrolase (LFORKYNHYD), EC 3.7.1.3
   L-Formylkynurenine + H2O → L-Alanine + H+ + N-Formylanthranilate  (cytosol)
   Genes: KYNU

Genes: SLC25A21, HAAO, AADAT, KYAT1, DDC, MAOA, MAOB, AOX1, ALDH7A1, ALDH1A2, ALDH1A1, ALDH9A1, ALDH3A2, ALDH4A1, ALDH1B1, ALDH2, IDO1, KRT17, HADHA, HADHB, ACAT1, ASMT, AUH, ECHS1, ECH1, EHHADH, GCDH, HSD17B10, HADH, HSD17B4, KYNU, KMO, CYP2C19, CYP1A1, CYP1B1, CYP1A2, ACMSD, AANAT, INMT, TPH1, TPH2, TDO2, AOC1, AOC2